Pathway: Metabolic pathways - Pomacea canaliculata (golden apple snail) (part 9 of 11)
KEGG pathway pcan01100
Organism: Pomacea canaliculata (golden apple snail) (Eukaryotes > Animals > other Protostomes > Mollusks)
The steps and any description are KEGG's general ones. This genome's genes are matched to them by orthology.

## Further reactions
  Estrone <=> Estradiol-17beta. Estradiol-17beta + NADP+ <=> Estrone + NADPH + H+ (R02353, EC 1.1.1.62). Catalysed by 17beta-estradiol 17-dehydrogenase / very-long-chain 3-oxoacyl-CoA reductase: 112558929; 17beta-estradiol 17-dehydrogenase / all-trans-retinol dehydrogenase (NAD+) / 3alpha(17beta)-hydroxysteroid dehydrogenase (NAD+): 112563790, 112563794, 112563795; 17beta-estradiol 17-dehydrogenase / 3alpha(17beta)-hydroxysteroid dehydrogenase (NAD+) / 3-oxoacyl-[acyl-carrier protein] reductase alpha subunit: 112575234; 17beta-estradiol 17-dehydrogenase / 3beta-hydroxysteroid 3-dehydrogenase: 112564142.
  Thymine <=> Thymidine. Thymidine + Orthophosphate <=> Thymine + 2-Deoxy-D-ribose 1-phosphate (R01570, EC 2.4.2.4). Catalysed by thymidine phosphorylase: 112566066.
  Thymidine <=> dTMP. ATP + Thymidine <=> ADP + dTMP (R01567, EC 2.7.1.21). Catalysed by thymidine kinase: 112553502, 112556370, 112556529, 112569529.
  dTMP <=> dTDP. dTDP + H2O <=> dTMP + Orthophosphate (R02092, EC 3.6.1.5). Catalysed by apyrase: 112565406.
  dTDP <=> dTTP. dTTP + H2O <=> dTDP + Orthophosphate (R02095, EC 3.6.1.5). Catalysed by apyrase: 112565406.
  Thymidine <=> dTMP. dTMP + H2O <=> Thymidine + Orthophosphate (R01569, EC 3.1.3.5, 3.1.3.89). Catalysed by 5'-nucleotidase: 112557428, 112563728, 112564399, 112576917, 112577067; 5'-deoxynucleotidase: 112563090; 5'-nucleotidase: 112565820, 112565829, 112565830, 112566051.
  Biotin <=> Biotinyl-5'-AMP. ATP + Biotin <=> Diphosphate + Biotinyl-5'-AMP (R01074, EC 6.3.4.10, 6.3.4.11, 6.3.4.15, 6.3.4.9). Catalysed by biotin---protein ligase: 112565926.
  Biotinyl-5'-AMP <=> Holo-[carboxylase]. Biotinyl-5'-AMP + Apo-[carboxylase] <=> AMP + Holo-[carboxylase] (R05145, EC 6.3.4.10, 6.3.4.11, 6.3.4.15, 6.3.4.9). Catalysed by biotin---protein ligase: 112565926.
  Urea <=> HCO3-. Urea + 2 H2O <=> HCO3- + 2 Ammonia (R13420, EC 3.5.1.5). Catalysed by urease: 112557159.
  HCO3- <=> CO2. HCO3- + H+ <=> CO2 + H2O (R10092, EC 4.2.1.1). Catalysed by carbonic anhydrase: 112561483, 112561820, 112561821, 112561823, 112563722, 112563989, 112576694; carbonic anhydrase 2: 112553390.
  Starch <=> alpha-D-Glucose. Starch + H2O <=> D-Glucose + Starch (R01790, EC 3.2.1.3). Catalysed by maltase-glucoamylase: 112573691.
  Starch <=> Dextrin. Starch <=> Dextrin + Maltose (R02112, EC 3.2.1.1). Catalysed by alpha-amylase: 112558630, 112559275, 112559564, 112559582, 112573308, 112574161, 112574162.
  Maltodextrin <=> Maltose. Maltodextrin + H2O <=> Maltose (R11262, EC 3.2.1.1). Catalysed by alpha-amylase: 112558630, 112559275, 112559564, 112559582, 112573308, 112574161, 112574162.
  Maltose <=> D-Glucose. Maltose + H2O <=> 2 D-Glucose (R00028, EC 3.2.1.20). Catalysed by maltase-glucoamylase: 112573691.
  6-Pyruvoyltetrahydropterin <=> 6-Lactoyl-5,6,7,8-tetrahydropterin. 6-Lactoyl-5,6,7,8-tetrahydropterin + NADP+ <=> 6-Pyruvoyltetrahydropterin + NADPH + H+ (R04285, EC 1.1.1.184). Catalysed by carbonyl reductase 1: 112560870, 112560871.
  6-Lactoyl-5,6,7,8-tetrahydropterin <=> Tetrahydrobiopterin. Tetrahydrobiopterin + NADP+ <=> 6-Lactoyl-5,6,7,8-tetrahydropterin + NADPH + H+ (R01813, EC 1.1.1.153). Catalysed by sepiapterin reductase: 112564120.
  Tetrahydrobiopterin <=> Dihydrobiopterin. Dihydrobiopterin + NADH + H+ <=> Tetrahydrobiopterin + NAD+ (R01793, EC 1.5.1.34). Catalysed by dihydropteridine reductase: 112563865.
  7,8-Dihydrobiopterin <=> Sepiapterin. 7,8-Dihydrobiopterin + NADP+ <=> Sepiapterin + NADPH + H+ (R02975, EC 1.1.1.153, 1.1.1.184). Catalysed by sepiapterin reductase: 112564120; carbonyl reductase 1: 112560870, 112560871.
  Tetrahydrobiopterin <=> Dihydrobiopterin. Dihydrobiopterin + NADPH + H+ <=> Tetrahydrobiopterin + NADP+ (R01794, EC 1.5.1.34). Catalysed by dihydropteridine reductase: 112563865.
  Tetrahydrobiopterin <=> 4a-Hydroxytetrahydrobiopterin. L-Phenylalanine + Tetrahydrobiopterin + Oxygen <=> L-Tyrosine + 4a-Hydroxytetrahydrobiopterin (R07211, EC 1.14.16.1). Catalysed by phenylalanine-4-hydroxylase: 112565793.
  4a-Hydroxytetrahydrobiopterin <=> Dihydrobiopterin. 4a-Hydroxytetrahydrobiopterin <=> Dihydrobiopterin + H2O (R04734, EC 4.2.1.96). Catalysed by 4a-hydroxytetrahydrobiopterin dehydratase: 112567743.
  Tetrahydrobiopterin <=> 4a-Hydroxytetrahydrobiopterin. L-Tyrosine + Tetrahydrobiopterin + Oxygen <=> 3,4-Dihydroxy-L-phenylalanine + 4a-Hydroxytetrahydrobiopterin (R07212, EC 1.14.16.2). Catalysed by tyrosine 3-monooxygenase: 112566735.
  Tetrahydrobiopterin <=> 4a-Hydroxytetrahydrobiopterin. L-Tryptophan + Tetrahydrobiopterin + Oxygen <=> 5-Hydroxy-L-tryptophan + 4a-Hydroxytetrahydrobiopterin (R07213, EC 1.14.16.4). Catalysed by tryptophan 5-monooxygenase: 112566861.
  6-(1'-Hydroxy-2'-oxopropyl)-tetrahydropterin <=> 6-Pyruvoyltetrahydropterin. 6-(1'-Hydroxy-2'-oxopropyl)-tetrahydropterin + NADP+ <=> 6-Pyruvoyltetrahydropterin + NADPH + H+ (R11763, EC 1.1.1.153). Catalysed by sepiapterin reductase: 112564120.
  Tetrahydrobiopterin <=> 7,8-Dihydrobiopterin. Tetrahydrobiopterin + NADP+ <=> 7,8-Dihydrobiopterin + NADPH + H+ (R11765, EC 1.5.1.3). Catalysed by dihydrofolate reductase: 112562307, 112570488.
  Naringenin <=> Naringenin 7-O-beta-D-glucoside. Naringenin 7-O-beta-D-glucoside + H2O <=> Naringenin + beta-D-Glucose (R13081, EC 3.2.1.21). Catalysed by beta-glucosidase: 112565513, 112565724, 112565727, 112565728, 112565729, 112566136, 112566137.
  N-Acetylneuraminate <=> N-Acetyl-D-mannosamine. N-Acetylneuraminate <=> N-Acetyl-D-mannosamine + Pyruvate (R01811, EC 4.1.3.3). Catalysed by N-acetylneuraminate lyase: 112562614, 112563490.
  Tyramine <=> 4-Hydroxyphenylacetaldehyde. Tyramine + H2O + Oxygen <=> 4-Hydroxyphenylacetaldehyde + Ammonia + Hydrogen peroxide (R02382, EC 1.4.3.4). Catalysed by monoamine oxidase: 112555119, 112555120, 112557312, 112557317.
  Very-long-chain acyl-CoA <=> Very-long-chain trans-2,3-dehydroacyl-CoA. Very-long-chain acyl-CoA + NADP+ <=> Very-long-chain trans-2,3-dehydroacyl-CoA + NADPH + H+ (R10828, EC 1.3.1.93). Catalysed by very-long-chain enoyl-CoA reductase: 112573754.
  (S)-4-Hydroxymandelonitrile <=> Dhurrin. Dhurrin + H2O <=> (S)-4-Hydroxymandelonitrile + beta-D-Glucose (R10035, EC 3.2.1.21). Catalysed by beta-glucosidase: 112565513, 112565724, 112565727, 112565728, 112565729, 112566136, 112566137.
  Sphinganine <=> Sphinganine 1-phosphate. ATP + Sphinganine <=> ADP + Sphinganine 1-phosphate (R02976, EC 2.7.1.91). Catalysed by sphingosine kinase: 112577320.
  Sphinganine 1-phosphate <=> Ethanolamine phosphate. Sphinganine 1-phosphate <=> Ethanolamine phosphate + Hexadecanal (R02464, EC 4.1.2.27). Catalysed by sphinganine-1-phosphate aldolase: 112561444, 112568065.
  Ethanolamine phosphate <=> Acetaldehyde. Ethanolamine phosphate + H2O <=> Acetaldehyde + Ammonia + Orthophosphate (R00748, EC 4.2.3.2). Catalysed by ethanolamine-phosphate phospho-lyase: 112561769, 112561781, 112568944.
  Sphinganine <=> Dihydroceramide. Dihydroceramide + H2O <=> Fatty acid + Sphinganine (R06518, EC 3.5.1.23). Catalysed by dihydroceramidase: 112555417, 112555561; neutral ceramidase: 112556276.
  Sphinganine <=> Sphinganine 1-phosphate. Sphinganine 1-phosphate + H2O <=> Sphinganine + Orthophosphate (R06520, EC 3.1.3.4). Catalysed by phospholipid phosphatase: 112559219, 112573781, 112574067; sphingosine-1-phosphate phosphatase 1: 112564569, 112570185.
  Phytosphingosine <=> Phytoceramide. Phytoceramide + H2O <=> Fatty acid + Phytosphingosine (R06528, EC 3.5.1.23). Catalysed by neutral ceramidase: 112556276.
  N-Acylsphingosine <=> Ceramide 1-phosphate. ATP + N-Acylsphingosine <=> ADP + Ceramide 1-phosphate (R01495, EC 2.7.1.138). Catalysed by ceramide kinase: 112572538, 112573424, 112573727.
  N-Acylsphingosine <=> Sphingosine. Acyl-CoA + Sphingosine <=> CoA + N-Acylsphingosine (R01496, EC 2.3.1.291). Catalysed by sphingoid base N-palmitoyltransferase: 112564114, 112565008.
  Sphingosine <=> Sphingosine 1-phosphate. Sphingosine 1-phosphate + H2O <=> Sphingosine + Orthophosphate (R06521, EC 3.1.3.4). Catalysed by phospholipid phosphatase: 112559219, 112573781, 112574067; sphingosine-1-phosphate phosphatase 1: 112564569, 112570185.
  Sphingosine <=> Psychosine. Psychosine + H2O <=> D-Galactose + Sphingosine (R13179, EC 3.2.1.46). Catalysed by galactosylceramidase: 112555422, 112563838.
  N-Acylsphingosine <=> Glucosylceramide. Glucosylceramide + H2O <=> D-Glucose + N-Acylsphingosine (R01498, EC 3.2.1.45). Catalysed by glucosylceramidase: 112554202, 112554470; non-lysosomal glucosylceramidase: 112553944.
  N-Acylsphingosine <=> Sphingomyelin. Sphingomyelin + H2O <=> N-Acylsphingosine + Choline phosphate (R02541, EC 3.1.4.12). Catalysed by sphingomyelin phosphodiesterase: 112561941, 112562700; sphingomyelin phosphodiesterase 2: 112567095; sphingomyelin phosphodiesterase 3: 112576541.
  N-Acylsphingosine <=> Galactosylceramide. Galactosylceramide + H2O <=> D-Galactose + N-Acylsphingosine (R03617, EC 3.2.1.46). Catalysed by galactosylceramidase: 112555422, 112563838.
  N-Acylsphingosine <=> Ceramide 1-phosphate. Ceramide 1-phosphate + H2O <=> N-Acylsphingosine + Orthophosphate (R06522, EC 3.1.3.4). Catalysed by phospholipid phosphatase: 112559219, 112573781, 112574067; sphingosine-1-phosphate phosphatase 1: 112564569, 112570185.
  S-(Hydroxymethyl)glutathione <=> S-Formylglutathione. S-(Hydroxymethyl)glutathione + NAD+ <=> S-Formylglutathione + NADH + H+ (R06983, EC 1.1.1.284). Catalysed by S-(hydroxymethyl)glutathione dehydrogenase / alcohol dehydrogenase: 112557442.
  S-Formylglutathione <=> Formate. S-Formylglutathione + H2O <=> Formate + Glutathione (R00527, EC 3.1.2.12). Catalysed by S-formylglutathione hydrolase: 112555177.
  (GlcNAc)2 (Man)5 (Asn)1 <=> (GlcNAc)3 (Man)5 (Asn)1. UDP-N-acetyl-D-glucosamine + G00012 <=> UDP + G00013 (R05983, EC 2.4.1.101). Catalysed by alpha-1,3-mannosyl-glycoprotein beta-1,2-N-acetylglucosaminyltransferase: 112557510.
  (GalNAc)2 (GlcA)1 (S)2 <=> DWA-2. G12336 + H2O <=> DWA-2 + N-Acetylgalactosamine 4-sulfate (R07825, EC 3.2.1.35). Catalysed by hyaluronoglucosaminidase: 112566660, 112566661.
  Molybdoenzyme molybdenum cofactor <=> Thio-molybdenum cofactor. Molybdoenzyme molybdenum cofactor + L-Cysteine + Reduced acceptor + H+ <=> Thio-molybdenum cofactor + L-Alanine + H2O + Acceptor (R11583, EC 2.8.1.9). Catalysed by molybdenum cofactor sulfurtransferase: 112556609.
  Dopamine <=> 3,4-Dihydroxyphenylacetaldehyde. Dopamine + H2O + Oxygen <=> 3,4-Dihydroxyphenylacetaldehyde + Ammonia + Hydrogen peroxide (R04300, EC 1.4.3.4). Catalysed by monoamine oxidase: 112555119, 112555120, 112557312, 112557317.
  3-Methoxytyramine <=> 3-Methoxy-4-hydroxyphenylacetaldehyde. 3-Methoxytyramine + H2O + Oxygen <=> 3-Methoxy-4-hydroxyphenylacetaldehyde + Hydrogen peroxide + Ammonia (R04890, EC 1.4.3.4). Catalysed by monoamine oxidase: 112555119, 112555120, 112557312, 112557317.
  gamma-L-Glutamyl-L-cysteine <=> 5-Oxoproline + L-Cysteine (R02743, EC 4.3.2.9). Catalysed by gamma-glutamylcyclotransferase: 112576588.
  5-Oxoproline <=> L-Glutamate. ATP + 5-Oxoproline + 2 H2O <=> ADP + Orthophosphate + L-Glutamate (R00251, EC 3.5.2.9). Catalysed by 5-oxoprolinase (ATP-hydrolysing): 112576854.
  Propanoate <=> Propanoyl-CoA. ATP + Propanoate + CoA <=> AMP + Diphosphate + Propanoyl-CoA (R00925, EC 6.2.1.1, 6.2.1.17). Catalysed by acetyl-CoA synthetase: 112573112; propionyl-CoA synthetase: 112560473.
  D-Tagatose 6-phosphate <=> D-Tagatose 1,6-bisphosphate. D-Tagatose 6-phosphate + ATP <=> D-Tagatose 1,6-bisphosphate + ADP (R03236, EC 2.7.1.11). Catalysed by 6-phosphofructokinase 1: 112562595.
  D-Tagatose 6-phosphate <=> D-Tagatose 1,6-bisphosphate. CTP + D-Tagatose 6-phosphate <=> CDP + D-Tagatose 1,6-bisphosphate (R03237, EC 2.7.1.11). Catalysed by 6-phosphofructokinase 1: 112562595.
  D-Tagatose 6-phosphate <=> D-Tagatose 1,6-bisphosphate. UTP + D-Tagatose 6-phosphate <=> UDP + D-Tagatose 1,6-bisphosphate (R03238, EC 2.7.1.11). Catalysed by 6-phosphofructokinase 1: 112562595.
  D-Tagatose 6-phosphate <=> D-Tagatose 1,6-bisphosphate. ITP + D-Tagatose 6-phosphate <=> IDP + D-Tagatose 1,6-bisphosphate (R03239, EC 2.7.1.11). Catalysed by 6-phosphofructokinase 1: 112562595.
  D-myo-Inositol 1,4,5-trisphosphate <=> 1D-myo-Inositol 1,4-bisphosphate. D-myo-Inositol 1,4,5-trisphosphate + H2O <=> 1D-myo-Inositol 1,4-bisphosphate + Orthophosphate (R03394, EC 3.1.3.56). Catalysed by inositol polyphosphate 5-phosphatase INPP5A: 112563612.
  1D-myo-Inositol 1,4-bisphosphate <=> myo-Inositol 4-phosphate. 1D-myo-Inositol 1,4-bisphosphate + H2O <=> myo-Inositol 4-phosphate + Orthophosphate (R03393, EC 3.1.3.57). Catalysed by inositol polyphosphate 1-phosphatase: 112563815.
  myo-Inositol 4-phosphate <=> myo-Inositol. myo-Inositol 4-phosphate + H2O <=> myo-Inositol + Orthophosphate (R01186, EC 3.1.3.25). Catalysed by myo-inositol-1(or 4)-monophosphatase: 112577186.
  D-myo-Inositol 1,4,5-trisphosphate <=> 1D-myo-Inositol 1,3,4,5-tetrakisphosphate. 1D-myo-Inositol 1,3,4,5-tetrakisphosphate + H2O <=> D-myo-Inositol 1,4,5-trisphosphate + Orthophosphate (R03434, EC 3.1.3.62). Catalysed by multiple inositol-polyphosphate phosphatase / 2,3-bisphosphoglycerate 3-phosphatase: 112557841.
  1D-myo-Inositol 1,3,4,5-tetrakisphosphate <=> 1D-myo-Inositol 1,3,4-trisphosphate. ATP + 1D-myo-Inositol 1,3,4-trisphosphate <=> ADP + 1D-myo-Inositol 1,3,4,5-tetrakisphosphate (R03428, EC 2.7.1.159). Catalysed by inositol-1,3,4-trisphosphate 5/6-kinase / inositol-tetrakisphosphate 1-kinase: 112570001.
  D-myo-Inositol 1,4,5-trisphosphate <=> 1D-myo-Inositol 1,4,5,6-tetrakisphosphate. ATP + D-myo-Inositol 1,4,5-trisphosphate <=> ADP + 1D-myo-Inositol 1,4,5,6-tetrakisphosphate (R05800, EC 2.7.1.151). Catalysed by inositol-polyphosphate multikinase: 112556725.
  1D-myo-Inositol 1,4,5,6-tetrakisphosphate <=> 1D-myo-Inositol 1,3,4,5,6-pentakisphosphate. ATP + 1D-myo-Inositol 1,4,5,6-tetrakisphosphate <=> ADP + 1D-myo-Inositol 1,3,4,5,6-pentakisphosphate (R05801, EC 2.7.1.151). Catalysed by inositol-polyphosphate multikinase: 112556725.
  Putrescine <=> 4-Aminobutyraldehyde. Putrescine + Oxygen + H2O <=> 4-Aminobutyraldehyde + Ammonia + Hydrogen peroxide (R01151, EC 1.4.3.22). Catalysed by diamine oxidase: 112553730, 112554426, 112554427, 112554474, 112572350.
  4-Aminobutyraldehyde <=> 4-Aminobutanoate. 4-Aminobutyraldehyde + NADP+ + H2O <=> 4-Aminobutanoate + NADPH + H+ (R01986, EC 1.2.1.3). Catalysed by aldehyde dehydrogenase (NAD+): 112554276, 112566866; aldehyde dehydrogenase family 9 member A1: 112564937; aldehyde dehydrogenase family 7 member A1: 112553791.
  4-Aminobutyraldehyde <=> 4-Aminobutanoate. 4-Aminobutyraldehyde + NAD+ + H2O <=> 4-Aminobutanoate + NADH + H+ (R02549, EC 1.2.1.3). Catalysed by aldehyde dehydrogenase (NAD+): 112554276, 112566866; aldehyde dehydrogenase family 9 member A1: 112564937; aldehyde dehydrogenase family 7 member A1: 112553791.
  Putrescine <=> N-Acetylputrescine. Acetyl-CoA + Putrescine <=> CoA + N-Acetylputrescine (R01154, EC 2.3.1.57). Catalysed by diamine N-acetyltransferase: 112555317.
  Spermidine <=> Spermine. S-Adenosylmethioninamine + Spermidine <=> 5'-Methylthioadenosine + Spermine (R02869, EC 2.5.1.22). Catalysed by spermine synthase: 112556767.
  Spermidine <=> Putrescine. Spermidine + Oxygen + H2O <=> Putrescine + 3-Aminopropanal + Hydrogen peroxide (R09077, EC 1.5.3.17). Catalysed by polyamine oxidase: 112562815.
  5-Hydroxy-L-tryptophan <=> 5-Hydroxy-N-formylkynurenine. 5-Hydroxy-L-tryptophan + Oxygen <=> 5-Hydroxy-N-formylkynurenine (R02702, EC 1.13.11.52). Catalysed by indoleamine 2,3-dioxygenase: 112556297.
  5-Hydroxy-N-formylkynurenine <=> 5-Hydroxykynurenine. 5-Hydroxy-N-formylkynurenine + H2O <=> 5-Hydroxykynurenine + Formate (R04911, EC 3.5.1.9). Catalysed by arylformamidase: 112576030.
  L-Noradrenaline <=> 3,4-Dihydroxymandelaldehyde. L-Noradrenaline + H2O + Oxygen <=> 3,4-Dihydroxymandelaldehyde + Ammonia + Hydrogen peroxide (R02532, EC 1.4.3.4). Catalysed by monoamine oxidase: 112555119, 112555120, 112557312, 112557317.
  3,4-Dihydroxymandelaldehyde <=> L-Adrenaline. L-Adrenaline + H2O + Oxygen <=> 3,4-Dihydroxymandelaldehyde + Methylamine + Hydrogen peroxide (R02919, EC 1.4.3.4). Catalysed by monoamine oxidase: 112555119, 112555120, 112557312, 112557317.
  L-Metanephrine <=> 3-Methoxy-4-hydroxyphenylglycolaldehyde. L-Metanephrine + H2O + Oxygen <=> 3-Methoxy-4-hydroxyphenylglycolaldehyde + Hydrogen peroxide + Methylamine (R04894, EC 1.4.3.4). Catalysed by monoamine oxidase: 112555119, 112555120, 112557312, 112557317.
  3,4-Dihydroxymandelaldehyde <=> 3,4-Dihydroxyphenylethyleneglycol. 3,4-Dihydroxyphenylethyleneglycol + NAD+ <=> 3,4-Dihydroxymandelaldehyde + NADH + H+ (R04880, EC 1.1.1.1). Catalysed by S-(hydroxymethyl)glutathione dehydrogenase / alcohol dehydrogenase: 112557442.
  L-Normetanephrine <=> 3-Methoxy-4-hydroxyphenylglycolaldehyde. L-Normetanephrine + H2O + Oxygen <=> 3-Methoxy-4-hydroxyphenylglycolaldehyde + Ammonia + Hydrogen peroxide (R04893, EC 1.4.3.4). Catalysed by monoamine oxidase: 112555119, 112555120, 112557312, 112557317.
  L-Glutamate 5-semialdehyde <=> L-Glutamate. L-Glutamate 5-semialdehyde + NAD+ + H2O <=> L-Glutamate + NADH + H+ (R00245, EC 1.2.1.88). Catalysed by 1-pyrroline-5-carboxylate dehydrogenase: 112556872.
  3'-Phosphoadenylyl sulfate <=> Adenylyl sulfate. 3'-Phosphoadenylyl sulfate + H2O <=> Adenylyl sulfate + Orthophosphate (R00508, EC 3.1.3.7). Catalysed by 3'(2'), 5'-bisphosphate nucleotidase: 112569845; Golgi-resident PAP phosphatase: 112573607.
  Lactose <=> alpha-D-Glucose + D-Galactose. Lactose + H2O <=> alpha-D-Glucose + D-Galactose (R01678, EC 3.2.1.108, 3.2.1.23). Catalysed by lactase-phlorizin hydrolase: 112561449; beta-galactosidase: 112564118, 112564119.
  1-Alkyl-2-acylglycerol <=> 1-Alkyl-2-acylglycerophosphoethanolamine. CDP-ethanolamine + 1-Alkyl-2-acylglycerol <=> CMP + 1-Alkyl-2-acylglycerophosphoethanolamine (R06364, EC 2.7.8.1). Catalysed by ethanolaminephosphotransferase: 112573300; choline/ethanolamine phosphotransferase: 112560592.
  sn-Glycerol 3-phosphate <=> Glycerone phosphate. sn-Glycerol 3-phosphate + NAD+ <=> Glycerone phosphate + NADH + H+ (R00842, EC 1.1.1.8). Catalysed by glycerol-3-phosphate dehydrogenase (NAD+): 112556922, 112557503.
  sn-Glycerol 3-phosphate <=> Glycerol. ATP + Glycerol <=> ADP + sn-Glycerol 3-phosphate (R00847, EC 2.7.1.30). Catalysed by glycerol kinase: 112568151.
  sn-Glycerol 3-phosphate <=> Glycerone phosphate. sn-Glycerol 3-phosphate + FAD <=> Glycerone phosphate + FADH2 (R00848, EC 1.1.5.3). Catalysed by glycerol-3-phosphate dehydrogenase: 112563720.
  Acylglycerone phosphate <=> O-Alkylglycerone phosphate. Acylglycerone phosphate + Long-chain alcohol <=> O-Alkylglycerone phosphate + Long-chain acid anion (R04311, EC 2.5.1.26). Catalysed by alkyldihydroxyacetonephosphate synthase: 112556460.
  1-Alkyl-2-acetyl-sn-glycerol <=> 2-Acetyl-1-alkyl-sn-glycero-3-phosphocholine. CDP-choline + 1-Alkyl-2-acetyl-sn-glycerol <=> CMP + 2-Acetyl-1-alkyl-sn-glycero-3-phosphocholine (R04321, EC 2.7.8.2). Catalysed by choline/ethanolamine phosphotransferase: 112560592.
  2-Acetyl-1-alkyl-sn-glycero-3-phosphocholine <=> 1-Organyl-2-lyso-sn-glycero-3-phosphocholine. Acetyl-CoA + 1-Organyl-2-lyso-sn-glycero-3-phosphocholine <=> CoA + 2-Acetyl-1-alkyl-sn-glycero-3-phosphocholine (R03437, EC 2.3.1.67). Catalysed by lysophosphatidylcholine acyltransferase / lyso-PAF acetyltransferase: 112553333.
  1-Organyl-2-lyso-sn-glycero-3-phosphocholine <=> 1-Radyl-2-acyl-sn-glycero-3-phosphocholine. Acyl-CoA + 1-Organyl-2-lyso-sn-glycero-3-phosphocholine <=> CoA + 1-Radyl-2-acyl-sn-glycero-3-phosphocholine (R03438, EC 2.3.1.23). Catalysed by lysophosphatidylcholine acyltransferase / lyso-PAF acetyltransferase: 112553333.
  1-Organyl-2-lyso-sn-glycero-3-phosphocholine <=> 1-Radyl-2-acyl-sn-glycero-3-phosphocholine. 1-Radyl-2-acyl-sn-glycero-3-phosphocholine + H2O <=> 1-Organyl-2-lyso-sn-glycero-3-phosphocholine + Carboxylate (R07387, EC 3.1.1.4). Catalysed by secretory phospholipase A2: 112553300, 112553362, 112553393, 112562956, 112567135, 112573387; phospholipase B1, membrane-associated: 112570678; cytosolic phospholipase A2: 112555279, 112575287, 112575457; HRAS-like suppressor 3: 112557521, 112562227, 112562229, 112574994, 112575129, 112575198, 112575310, 112575311, 112575619, 112576001, 112576212, 112576320.
  2-Acetyl-1-alkyl-sn-glycero-3-phosphocholine <=> 1-Organyl-2-lyso-sn-glycero-3-phosphocholine. 2-Acetyl-1-alkyl-sn-glycero-3-phosphocholine + H2O <=> 1-Organyl-2-lyso-sn-glycero-3-phosphocholine + Acetate (R04452, EC 3.1.1.47). Catalysed by platelet-activating factor acetylhydrolase: 112563289; platelet-activating factor acetylhydrolase IB subunit alpha: 112561779; platelet-activating factor acetylhydrolase IB subunit beta/gamma: 112567872, 112568430.
  1,2-Diacyl-sn-glycerol <=> Phosphatidate. ATP + 1,2-Diacyl-sn-glycerol <=> ADP + Phosphatidate (R02240, EC 2.7.1.107). Catalysed by diacylglycerol kinase (ATP): 112555152, 112556043, 112562652, 112567067, 112570233.
  N-Acetyl-D-glucosamine 6-phosphate <=> D-Glucosamine 6-phosphate. N-Acetyl-D-glucosamine 6-phosphate + H2O <=> D-Glucosamine 6-phosphate + Acetate (R02059, EC 3.5.1.25). Catalysed by N-acetylglucosamine-6-phosphate deacetylase: 112559465.
  cis-4-Hydroxy-D-proline <=> 1-Pyrroline-4-hydroxy-2-carboxylate. cis-4-Hydroxy-D-proline + Oxygen <=> 1-Pyrroline-4-hydroxy-2-carboxylate + Hydrogen peroxide (R04221, EC 1.4.3.3). Catalysed by D-amino-acid oxidase: 112573874.
  3-(Methylthio)propanoate <=> 1,2-Dihydroxy-5-(methylthio)pent-1-en-3-one. 1,2-Dihydroxy-5-(methylthio)pent-1-en-3-one + Oxygen <=> 3-(Methylthio)propanoate + Formate + CO (R07363, EC 1.13.11.53). Catalysed by 1,2-dihydroxy-3-keto-5-methylthiopentene dioxygenase: 112561366, 112573797.
  Phytic acid <=> 1-Diphosinositol pentakisphosphate. ATP + Phytic acid <=> ADP + 1-Diphosinositol pentakisphosphate (R05799, EC 2.7.4.24). Catalysed by inositol-hexakisphosphate/diphosphoinositol-pentakisphosphate 1-kinase: 112561504.
  1-Diphosinositol pentakisphosphate <=> 1D-myo-Inositol 1,5-bis(diphosphate) 2,3,4,6-tetrakisphosphate. ATP + 1-Diphosinositol pentakisphosphate <=> ADP + 1D-myo-Inositol 1,5-bis(diphosphate) 2,3,4,6-tetrakisphosphate (R10548, EC 2.7.4.21). Catalysed by inositol-hexakisphosphate 5-kinase: 112573642, 112573983.
  Phytic acid <=> 5-PP-InsP5. ATP + Phytic acid <=> ADP + 5-PP-InsP5 (R09087, EC 2.7.4.21). Catalysed by inositol-hexakisphosphate 5-kinase: 112573642, 112573983.
  5-PP-InsP5 <=> 1D-myo-Inositol 1,5-bis(diphosphate) 2,3,4,6-tetrakisphosphate. ATP + 5-PP-InsP5 <=> ADP + 1D-myo-Inositol 1,5-bis(diphosphate) 2,3,4,6-tetrakisphosphate (R08964, EC 2.7.4.24). Catalysed by inositol-hexakisphosphate/diphosphoinositol-pentakisphosphate 1-kinase: 112561504.
  1-Acylglycerol <=> 1-Acyl-sn-glycerol 3-phosphate. ATP + 1-Acylglycerol <=> ADP + 1-Acyl-sn-glycerol 3-phosphate (R02757, EC 2.7.1.94). Catalysed by acylglycerol kinase: 112559177.
  Globotriaosylceramide <=> Globoside. H2O + Globoside <=> N-Acetyl-D-galactosamine + Globotriaosylceramide (R05963, EC 3.2.1.52). Catalysed by hexosaminidase: 112553991, 112571424, 112571470, 112572779, 112575770, 112576421.
  GM2 <=> GM1. UDP-D-galactose + GM2 <=> UDP + GM1 (R05941, EC 2.4.1.62). Catalysed by ganglioside galactosyltransferase: 112569600.
  GM2 <=> GM1. GM1 + H2O <=> GM2 + D-Galactose (R06010, EC 3.2.1.23). Catalysed by beta-galactosidase: 112564118, 112564119.
  GM3 <=> GM2. GM2 + H2O <=> GM3 + N-Acetyl-D-galactosamine (R06004, EC 3.2.1.52). Catalysed by hexosaminidase: 112553991, 112571424, 112571470, 112572779, 112575770, 112576421.
  GD2 <=> GD1b. UDP-D-galactose + GD2 <=> UDP + GD1b (R05948, EC 2.4.1.62). Catalysed by ganglioside galactosyltransferase: 112569600.
  GT2 <=> GT1c. UDP-D-galactose + GT2 <=> UDP + GT1c (R05953, EC 2.4.1.62). Catalysed by ganglioside galactosyltransferase: 112569600.
  Phosphatidylethanolamine <=> Phosphatidate. Phosphatidylethanolamine + H2O <=> Ethanolamine + Phosphatidate (R02051, EC 3.1.4.4). Catalysed by phospholipase D1/2: 112566038; phospholipase D3/4: 112570494.
  Phosphatidylethanolamine <=> Phosphatidylserine. Phosphatidylethanolamine + L-Serine <=> Phosphatidylserine + Ethanolamine (R07376, EC 2.7.8.29). Catalysed by phosphatidylserine synthase 2: 112559188.
  CDP-diacylglycerol <=> Phosphatidylglycerophosphate. CDP-diacylglycerol + sn-Glycerol 3-phosphate <=> CMP + Phosphatidylglycerophosphate (R01801, EC 2.7.8.5). Catalysed by CDP-diacylglycerol---glycerol-3-phosphate 3-phosphatidyltransferase: 112574015.
  CDP-diacylglycerol + Phosphatidylglycerol <=> Cardiolipin. Phosphatidylglycerol + CDP-diacylglycerol <=> Cardiolipin + CMP (R02030, EC 2.7.8.41). Catalysed by cardiolipin synthase (CMP-forming): 112571259.
  D-Glucose 6-phosphate <=> D-Glucose. ATP + D-Glucose <=> ADP + D-Glucose 6-phosphate (R00299, EC 2.7.1.1). Catalysed by hexokinase: 112565245, 112565246.
  D-Glucose 6-phosphate <=> D-Fructose 6-phosphate (R00771, EC 5.3.1.9). Catalysed by glucose-6-phosphate isomerase: 112576813.
  D-Glucose 6-phosphate <=> 1D-myo-Inositol 3-phosphate (R07324, EC 5.5.1.4). Catalysed by myo-inositol-1-phosphate synthase: 112559992, 112560189.
  D-Ornithine <=> 5-Amino-2-oxopentanoic acid. D-Ornithine + H2O + Oxygen <=> 5-Amino-2-oxopentanoic acid + Ammonia + Hydrogen peroxide (R02457, EC 1.4.3.3). Catalysed by D-amino-acid oxidase: 112573874.
  Lactosylceramide <=> Glucosylceramide. Lactosylceramide + H2O <=> Glucosylceramide + D-Galactose (R03355, EC 3.2.1.23). Catalysed by beta-galactosidase: 112564118, 112564119.
  GA2 <=> Asialo-GM1. UDP-D-galactose + GA2 <=> UDP + Asialo-GM1 (R05956, EC 2.4.1.62). Catalysed by ganglioside galactosyltransferase: 112569600.
  Lactosylceramide <=> Lactosylceramide sulfate. 3'-Phosphoadenylyl sulfate + Lactosylceramide <=> Adenosine 3',5'-bisphosphate + Lactosylceramide sulfate (R12960, EC 2.8.2.11). Catalysed by galactosylceramide sulfotransferase: 112553987, 112560763, 112563996, 112564529, 112570142, 112570144.
  Lactosylceramide sulfate <=> Gangliotriaosylceramide-II3 sulfate. Gangliotriaosylceramide-II3 sulfate + H2O <=> Lactosylceramide sulfate + N-Acetyl-D-galactosamine (R12963, EC 3.2.1.52). Catalysed by hexosaminidase: 112553991, 112571424, 112571470, 112572779, 112575770, 112576421.
  Glutathione <=> Cys-Gly. Glutathione + H2O <=> Cys-Gly + L-Glutamate (R00494, EC 3.4.19.13). Catalysed by gamma-glutamyltranspeptidase / glutathione hydrolase: 112560213; gamma-glutamyltranspeptidase / glutathione hydrolase / leukotriene-C4 hydrolase: 112558809, 112560989, 112562407, 112562497, 112562498, 112569047.
  Cys-Gly <=> Glycine + L-Cysteine. Cys-Gly + H2O <=> L-Cysteine + Glycine (R00899, EC 3.4.11.1, 3.4.11.2). Catalysed by leucyl aminopeptidase: 112564542; aminopeptidase N: 112555125, 112555355, 112567864; cytosol aminopeptidase: 112564625.
  Glutathione <=> (5-L-Glutamyl)-L-amino acid. Glutathione + L-Amino acid <=> Cys-Gly + (5-L-Glutamyl)-L-amino acid (R01262, EC 2.3.2.2). Catalysed by gamma-glutamyltranspeptidase / glutathione hydrolase: 112560213; gamma-glutamyltranspeptidase / glutathione hydrolase / leukotriene-C4 hydrolase: 112558809, 112560989, 112562407, 112562497, 112562498, 112569047.
  (5-L-Glutamyl)-L-amino acid <=> 5-Oxoproline. (5-L-Glutamyl)-L-amino acid <=> 5-Oxoproline + L-Amino acid (R03749, EC 4.3.2.9). Catalysed by gamma-glutamylcyclotransferase: 112576588.
  Glutathione <=> R-S-Glutathione. RX + Glutathione <=> Halide + R-S-Glutathione (R03522, EC 2.5.1.18). Catalysed by glutathione S-transferase: 112560111, 112560787, 112561564, 112562146, 112565003, 112567268, 112567352, 112567358, 112567360, 112567368, 112572009, 112572010, 112574787, 112577330; prostaglandin-H2 D-isomerase / glutathione transferase: 112558233, 112572548, 112572549, 112572576, 112572744, 112575640, 112575643, 112575644, 112575977, 112575978, 112575980; glutathione S-transferase kappa 1: 112557420; glutathione dehydrogenase/transferase: 112571966.
  R-S-Glutathione <=> R-S-Cysteinylglycine. R-S-Glutathione + H2O <=> R-S-Cysteinylglycine + L-Glutamate (R03916, EC 2.3.2.2). Catalysed by gamma-glutamyltranspeptidase / glutathione hydrolase: 112560213; gamma-glutamyltranspeptidase / glutathione hydrolase / leukotriene-C4 hydrolase: 112558809, 112560989, 112562407, 112562497, 112562498, 112569047.
  R-S-Cysteinylglycine <=> S-Substituted L-cysteine. R-S-Cysteinylglycine + H2O <=> S-Substituted L-cysteine + Glycine (R04951, EC 3.4.11.1, 3.4.11.2). Catalysed by leucyl aminopeptidase: 112564542; aminopeptidase N: 112555125, 112555355, 112567864; cytosol aminopeptidase: 112564625.
  Glutathione disulfide <=> Glutathione. 2 Glutathione + NADP+ <=> Glutathione disulfide + NADPH + H+ (R00115, EC 1.8.1.7). Catalysed by glutathione reductase (NADPH): 112554775.
  Glutathione <=> 5-Oxoproline + Cys-Gly. Glutathione <=> Cys-Gly + 5-Oxoproline (R11861, EC 4.3.2.7). Catalysed by glutathione-specific gamma-glutamylcyclotransferase: 112570755, 112570987.
